Biosynthesis of nucleotide sugars - Anaerocellum diazotrophicum
KEGG pathway cdia01250
Organism: Anaerocellum diazotrophicum (Prokaryotes > Bacteria > other Bacillota > Caldicellulosiruptor)
Genes are placed on KEGG's reference pathway by orthology. The organism may not use every step.
Only part of this genome's gene assignments is listed here.
Class: Pathway map

UDP-MurNAc biosynthesis, Fru-6P => UDP-MurNAc (module M00995, complete in this genome):
(1) D-Fructose 6-phosphate => D-Glucosamine 6-phosphate. L-Glutamine + D-Fructose 6-phosphate <=> L-Glutamate + D-Glucosamine 6-phosphate (R00768, EC 2.6.1.16). Catalysed by glutamine---fructose-6-phosphate transaminase (isomerizing): glmS (CaldiYA01_02060).
(2) D-Glucosamine 6-phosphate => alpha-D-Glucosamine 1-phosphate. alpha-D-Glucosamine 1-phosphate <=> D-Glucosamine 6-phosphate (R02060, EC 5.4.2.10). Catalysed by phosphoglucosamine mutase: glmM (CaldiYA01_02050).
(3) alpha-D-Glucosamine 1-phosphate => N-Acetyl-alpha-D-glucosamine 1-phosphate. Acetyl-CoA + alpha-D-Glucosamine 1-phosphate <=> CoA + N-Acetyl-alpha-D-glucosamine 1-phosphate (R05332, EC 2.3.1.157). Catalysed by bifunctional UDP-N-acetylglucosamine pyrophosphorylase / glucosamine-1-phosphate N-acetyltransferase: glmU (CaldiYA01_18190).
(4) N-Acetyl-alpha-D-glucosamine 1-phosphate => UDP-N-acetyl-alpha-D-glucosamine. UTP + N-Acetyl-alpha-D-glucosamine 1-phosphate <=> Diphosphate + UDP-N-acetyl-alpha-D-glucosamine (R00416, EC 2.7.7.23). Catalysed by bifunctional UDP-N-acetylglucosamine pyrophosphorylase / glucosamine-1-phosphate N-acetyltransferase: glmU.
(5) UDP-N-acetyl-alpha-D-glucosamine => UDP-N-acetyl-3-(1-carboxyvinyl)-D-glucosamine. Phosphoenolpyruvate + UDP-N-acetyl-alpha-D-glucosamine <=> UDP-N-acetyl-3-(1-carboxyvinyl)-D-glucosamine + Orthophosphate (R00660, EC 2.5.1.7). Catalysed by UDP-N-acetylglucosamine 1-carboxyvinyltransferase: murA2_1 (CaldiYA01_16920), murA2_2 (CaldiYA01_18240), murA (CaldiYA01_21940).
(6) UDP-N-acetyl-3-(1-carboxyvinyl)-D-glucosamine => UDP-N-acetylmuramate. UDP-N-acetylmuramate + NAD+ <=> UDP-N-acetyl-3-(1-carboxyvinyl)-D-glucosamine + NADH + H+ (R03191, EC 1.3.1.98). Catalysed by UDP-N-acetylmuramate dehydrogenase: murB (CaldiYA01_20980). Alternatively: UDP-N-acetylmuramate + NADP+ <=> UDP-N-acetyl-3-(1-carboxyvinyl)-D-glucosamine + NADPH + H+ (R03192, EC 1.3.1.98). Catalysed by UDP-N-acetylmuramate dehydrogenase: murB.

GDP-Man biosynthesis, Fru-6P => GDP-Man (module M01000, complete in this genome):
(1) D-Fructose 6-phosphate <=> D-Mannose 6-phosphate. D-Mannose 6-phosphate <=> D-Fructose 6-phosphate (R00772, EC 5.3.1.8). Catalysed by glucose/mannose-6-phosphate isomerase: CaldiYA01_18350.
(2) D-Mannose 6-phosphate <=> D-Mannose 1-phosphate (R01818, EC 5.4.2.8). Catalysed by mannose-1-phosphate guanylyltransferase / phosphomannomutase: CaldiYA01_21600.
(3) D-Mannose 1-phosphate => GDP-mannose. GTP + D-Mannose 1-phosphate <=> Diphosphate + GDP-mannose (R00885, EC 2.7.7.13). Catalysed by mannose-1-phosphate guanylyltransferase: manC (CaldiYA01_10470), CaldiYA01_20520; mannose-1-phosphate guanylyltransferase / phosphomannomutase: CaldiYA01_21600.

UDP-Gal biosynthesis, Gal => UDP-Gal (module M00554, complete in this genome):
(1) alpha-D-Galactose => alpha-D-Galactose 1-phosphate. ATP + alpha-D-Galactose <=> ADP + alpha-D-Galactose 1-phosphate (R01092, EC 2.7.1.6). Catalysed by galactokinase: galK (CaldiYA01_15480).
(2) alpha-D-Galactose 1-phosphate => UDP-alpha-D-galactose. UDP-glucose + alpha-D-Galactose 1-phosphate <=> D-Glucose 1-phosphate + UDP-alpha-D-galactose (R00955, EC 2.7.7.12). Catalysed by UDPglucose--hexose-1-phosphate uridylyltransferase: galT (CaldiYA01_15490).

GDP-L-Fuc biosynthesis, GDP-Man => GDP-L-Fuc (module M01016, complete in this genome):
(1) GDP-mannose => GDP-4-dehydro-6-deoxy-D-mannose. GDP-mannose <=> GDP-4-dehydro-6-deoxy-D-mannose + H2O (R00888, EC 4.2.1.47). Catalysed by GDPmannose 4,6-dehydratase: gmd (CaldiYA01_03170).
(2) GDP-4-dehydro-6-deoxy-D-mannose => GDP-L-fucose. GDP-L-fucose + NADP+ <=> GDP-4-dehydro-6-deoxy-D-mannose + NADPH + H+ (R05692, EC 1.1.1.271). Catalysed by GDP-L-fucose synthase: fcl (CaldiYA01_03180).

UDP-ManNAc3NAcA biosynthesis, UDP-GlcNAc => UDP-ManNAc3NAcA (module M01035, partly present):
(1) UDP-N-acetyl-alpha-D-glucosamine => UDP-N-acetyl-2-amino-2-deoxy-D-glucuronate. UDP-N-acetyl-alpha-D-glucosamine + 2 NAD+ + H2O <=> UDP-N-acetyl-2-amino-2-deoxy-D-glucuronate + 2 NADH + 2 H+ (R00421, EC 1.1.1.136). Catalysed by UDP-N-acetyl-D-glucosamine dehydrogenase: CaldiYA01_07140, CaldiYA01_12700.
(2) UDP-N-acetyl-2-amino-2-deoxy-D-glucuronate => UDP-2-acetamido-2-deoxy-alpha-D-ribo-hex-3-uluronate. UDP-N-acetyl-2-amino-2-deoxy-D-glucuronate + NAD+ <=> UDP-2-acetamido-2-deoxy-alpha-D-ribo-hex-3-uluronate + NADH + H+ (R10140, EC 1.1.1.335). Catalysed by UDP-N-acetyl-2-amino-2-deoxyglucuronate dehydrogenase: CaldiYA01_01930, CaldiYA01_12690.
(3) UDP-2-acetamido-2-deoxy-alpha-D-ribo-hex-3-uluronate => UDP-2-acetamido-3-amino-2,3-dideoxy-alpha-D-glucuronate. Reaction R10141.
(4) UDP-2-acetamido-3-amino-2,3-dideoxy-alpha-D-glucuronate => UDP-2,3-diacetamido-2,3-dideoxy-alpha-D-glucuronate. Acetyl-CoA + UDP-2-acetamido-3-amino-2,3-dideoxy-alpha-D-glucuronate <=> CoA + UDP-2,3-diacetamido-2,3-dideoxy-alpha-D-glucuronate (R10100, EC 2.3.1.201). Catalysed by UDP-2-acetamido-3-amino-2,3-dideoxy-glucuronate N-acetyltransferase: CaldiYA01_12680.
(5) UDP-2,3-diacetamido-2,3-dideoxy-alpha-D-glucuronate => UDP-2,3-diacetamido-2,3-dideoxy-alpha-D-mannuronate. Reaction R09600.

UDP-Glc biosynthesis, Glc => UDP-Glc (module M00549, partly present):
(1) alpha-D-Glucose => alpha-D-Glucose 6-phosphate. ATP + alpha-D-Glucose <=> ADP + alpha-D-Glucose 6-phosphate (R01786, EC 2.7.1.2). Catalysed by glucokinase: CaldiYA01_19010.
(2) alpha-D-Glucose 6-phosphate => D-Glucose 1-phosphate. Reaction R00959.
(3) D-Glucose 1-phosphate => UDP-glucose. UTP + D-Glucose 1-phosphate <=> Diphosphate + UDP-glucose (R00289, EC 2.7.7.9). Catalysed by UTP--glucose-1-phosphate uridylyltransferase: gtaB (CaldiYA01_13540).

Further reactions:
  UDP-N-acetyl-alpha-D-glucosamine <=> UDP-N-acetyl-D-mannosamine (R00420, EC 5.1.3.14). Catalysed by UDP-N-acetylglucosamine 2-epimerase (non-hydrolysing): CaldiYA01_06120.
  UDP-glucose <=> UDP-alpha-D-galactose (R00291, EC 5.1.3.2). Catalysed by UDP-glucose 4-epimerase: CaldiYA01_13570, galE (CaldiYA01_15470).
  D-Glucose 1-phosphate => ADP-glucose. ATP + D-Glucose 1-phosphate <=> Diphosphate + ADP-glucose (R00948, EC 2.7.7.27). Catalysed by glucose-1-phosphate adenylyltransferase: glgC_1 (CaldiYA01_18960), glgC_2 (CaldiYA01_18970).
  alpha-D-Glucose 6-phosphate <=> D-Fructose 6-phosphate (R13199, EC 5.3.1.9). Catalysed by glucose/mannose-6-phosphate isomerase: CaldiYA01_18350.
  D-Fructose => D-Fructose 6-phosphate. ATP + D-Fructose <=> ADP + D-Fructose 6-phosphate (R00760, EC 2.7.1.4). Catalysed by fructokinase: CaldiYA01_04730, scrK (CaldiYA01_21330).

Modules complete in this genome:
  UDP-Gal biosynthesis, Gal => UDP-Gal (M00554)
  UDP-GlcNAc biosynthesis, prokaryotes, Fru-6P => UDP-GlcNAc (M00909)
  UDP-MurNAc biosynthesis, Fru-6P => UDP-MurNAc (M00995)
  GDP-L-Fuc biosynthesis, GDP-Man => GDP-L-Fuc (M01016)
  GDP-Man biosynthesis, Fru-6P => GDP-Man (M01000)
